Purine and Pyrimidine Biosynthesis in an organism or community that the file does not name
Subsystem of iZ_1308 (pascalaldo/bigg_models_data), a genome-scale metabolic model of an organism or community that the file does not name. It holds 26 reactions and 22 genes.

- 5-amino-1-(5-phospho-D-ribosyl)imidazole-4-carboxylate <-> 5-phosphoribosyl-5-carboxyaminoimidazole in the cytosol. phosphoribosylaminoimidazole carboxylase (mutase rxn) (EC 5.4.99.18), encoded by Z0678.
- L-Aspartate + Carbamoyl phosphate -> N-Carbamoyl-L-aspartate + H+ + Phosphate in the cytosol. aspartate carbamoyltransferase (EC 2.1.3.2), encoded by (Z5855 and Z5856) or Z5856.
- H2O + (S)-Dihydroorotate <-> N-Carbamoyl-L-aspartate + H+ in the cytosol. dihydroorotase (EC 3.5.2.3), encoded by Z1699.
- L-Glutamine + H2O + UTP + ATP -> 2 H+ + CTP + L-Glutamate + Phosphate + ADP in the cytosol. CTP synthase (glutamine) (EC 6.3.4.2), encoded by Z4095.
- Ubiquinone-8 + (S)-Dihydroorotate -> Ubiquinol-8 + Orotate in the cytosol. dihydoorotic acid dehydrogenase (quinone8), encoded by Z1294.
- Diphosphate + Orotidine 5'-phosphate <-> 5-Phospho-alpha-D-ribose 1-diphosphate + Orotate in the cytosol. orotate phosphoribosyltransferase (EC 2.4.2.10), encoded by Z5066.
- L-Glutamine + H2O + 5-Phospho-alpha-D-ribose 1-diphosphate -> Diphosphate + 5-Phospho-beta-D-ribosylamine + L-Glutamate in the cytosol. glutamine phosphoribosyldiphosphate amidotransferase (EC 2.4.2.14), encoded by Z3574.
- Glycine + ATP + 5-Phospho-beta-D-ribosylamine <-> N1-(5-Phospho-D-ribosyl)glycinamide + H+ + Phosphate + ADP in the cytosol. phosphoribosylglycinamide synthase (EC 6.3.4.13), encoded by Z5582.
- 10-Formyltetrahydrofolate + N1-(5-Phospho-D-ribosyl)glycinamide <-> 5,6,7,8-Tetrahydrofolate + H+ + N2-Formyl-N1-(5-phospho-D-ribosyl)glycinamide in the cytosol. phosphoribosylglycinamide formyltransferase (EC 2.1.2.2), encoded by Z3763.
- L-Glutamine + H2O + ATP + N2-Formyl-N1-(5-phospho-D-ribosyl)glycinamide -> 2-(Formamido)-N1-(5-phospho-D-ribosyl)acetamidine + H+ + L-Glutamate + Phosphate + ADP in the cytosol. phosphoribosylformylglycinamidine synthase (EC 6.3.5.3), encoded by Z3835.
- 2-(Formamido)-N1-(5-phospho-D-ribosyl)acetamidine + ATP -> 5-amino-1-(5-phospho-D-ribosyl)imidazole + 2 H+ + Phosphate + ADP in the cytosol. phosphoribosylaminoimidazole synthase (EC 6.3.3.1), encoded by Z3762.
- 5-amino-1-(5-phospho-D-ribosyl)imidazole + Bicarbonate + ATP -> 5-phosphoribosyl-5-carboxyaminoimidazole + H+ + Phosphate + ADP in the cytosol. phosphoribosylaminoimidazole carboxylase (EC 6.3.4.18), encoded by Z0677.
- 5-Amino-1-(5-Phospho-D-ribosyl)imidazole-4-carboxamide + 10-Formyltetrahydrofolate <-> 5,6,7,8-Tetrahydrofolate + 5-Formamido-1-(5-phospho-D-ribosyl)imidazole-4-carboxamide in the cytosol. phosphoribosylaminoimidazolecarboxamide formyltransferase (EC 2.1.2.3), encoded by Z5583.
- IMP + H2O <-> 5-Formamido-1-(5-phospho-D-ribosyl)imidazole-4-carboxamide in the cytosol. IMP cyclohydrolase (EC 2.1.2.3, 3.5.4.10), encoded by Z5583.
- N1-(5-Phospho-D-ribosyl)glycinamide + ATP + Formate -> H+ + Phosphate + N2-Formyl-N1-(5-phospho-D-ribosyl)glycinamide + ADP in the cytosol. GAR transformylase-T (EC 2.1.2, 2.1.2.-), encoded by Z2901.
- Menaquinone 8 + (S)-Dihydroorotate -> Menaquinol 8 + Orotate in the cytosol. dihydroorotic acid (menaquinone-8), encoded by Z1294.
- H+ + Orotidine 5'-phosphate -> UMP + CO2 in the cytosol. orotidine-5'-phosphate decarboxylase (EC 4.1.1.23), encoded by Z2525.
- L-Aspartate + 5-amino-1-(5-phospho-D-ribosyl)imidazole-4-carboxylate + ATP -> H+ + (S)-2-[5-Amino-1-(5-phospho-D-ribosyl)imidazole-4-carboxamido]succinate + Phosphate + ADP in the cytosol. phosphoribosylaminoimidazolesuccinocarboxamide synthase (EC 6.3.2.6), encoded by Z3735.
- (S)-2-[5-Amino-1-(5-phospho-D-ribosyl)imidazole-4-carboxamido]succinate <-> 5-Amino-1-(5-Phospho-D-ribosyl)imidazole-4-carboxamide + Fumarate in the cytosol. adenylosuccinate lyase (EC 4.3.2.2), encoded by Z1860.
- N6-(1,2-Dicarboxyethyl)-AMP <-> AMP + Fumarate in the cytosol. adenylsuccinate lyase (EC 4.3.2.2), encoded by Z1860.
- Fumarate + (S)-Dihydroorotate -> Succinate + Orotate in the cytosol. Fumarate dependent DHORD (EC 1.3.98.1), no gene assigned.
- L-Aspartate + 5-amino-1-(5-phospho-D-ribosyl)imidazole-4-carboxylate + ATP <-> H+ + (S)-2-[5-Amino-1-(5-phospho-D-ribosyl)imidazole-4-carboxamido]succinate + Phosphate + ADP in the cytosol. phosphoribosylaminoimidazolesuccinocarboxamide synthase, encoded by Z3735.
- GTP + IMP + L-Aspartate -> GDP + 2 H+ + N6-(1,2-Dicarboxyethyl)-AMP + Phosphate in the cytosol. adenylosuccinate synthase (EC 6.3.4.4), encoded by Z5784.
- NADPH + 2 H+ + GMP -> Ammonium + IMP + NADP+ in the cytosol. GMP reductase (EC 1.7.1.7), encoded by Z0114.
- IMP + H2O + NAD+ -> Xanthosine 5'-phosphate + H+ + NADH in the cytosol. IMP dehydrogenase (EC 1.1.1.205), encoded by Z3772.
- L-Glutamine + H2O + ATP + Xanthosine 5'-phosphate -> Diphosphate + AMP + 2 H+ + L-Glutamate + GMP in the cytosol. GMP synthase (EC 6.3.5.2), encoded by Z3771.